Entner-Doudoroff shunt in an organism or community that the file does not name
Subsystem of 180_genome (pavan-kumar-s/community_modelling), a genome-scale metabolic model of an organism or community that the file does not name. It holds 3 reactions and 3 genes.

- 6-Phospho-D-gluconate → H2O + 2-Keto-3-deoxy-6-phosphogluconate in the cytosol. 6-Phospho-D-gluconate hydro-lyase(2-dehydro-3-deoxy-6-phospho-D-gluconate-forming) (EC 4.2.1.12), encoded by NODE_1_2175182_2173518 or NODE_1_2269763_2271433. KEGG R02036; MetaNetX MNXR97898.
- (2R)-2-hydroxy-4-oxopentanedioate ⇌ Pyruvate + Glyoxalate in the cytosol. D-4-Hydroxy-2-oxoglutarate glyoxylate-lyase (EC 4.1.1.112, 4.1.1.3, 7.2.4.2), encoded by NODE_1_199504_202917.
- 6-Phospho-D-gluconate → H2O + 2-Dehydro-3-deoxy-D-galactonate 6-phosphate in the cytosol. 6-Phospho-D-gluconate hydro-lyase(2-dehydro-3-deoxy-6-phospho-D-gluconate-forming) (EC 4.2.1.12), encoded by NODE_1_2175182_2173518 or NODE_1_2269763_2271433.